Psychrobacter_sp_S38_bc33_testmultiplegenomes (TheMEMOLab/SalmonMicrobialGenomeAtlas_SMGA): superpathway of chorismate metabolism
Organism: an organism or community that the file does not name
4 reactions and 3 genes.
The model file names no subsystems; reactions are grouped by the subsystem or pathway that their identifiers have in BiGG, VMH, KEGG or MetaCyc, so a group may be only a fragment of its pathway.

- H2O + GTP => H+ + Formate + 2-Amino-4-hydroxy-6-(erythro-1,2,3-trihydroxypropyl)dihydropteridine triphosphate in the cytosol. GTP 7 8 8 9 dihydrolase (EC 3.5.4.16), encoded by Psychrobacter_sp._S38_bc33__testmultiplegenomes.RAST.CDS.2675.
- 1,4-Dihydroxy-2-naphthoate + All-trans-Octaprenyl diphosphate => Diphosphate + CO2 + 2-Demethylmenaquinol 8 in the cytosol. 1 4 dihydroxy 2 naphthoate octaprenyltransferase (EC 2.5.1.74), encoded by unknown gene.
- S-Adenosyl-L-methionine + 2-Octaprenyl-3-methyl-5-hydroxy-6-methoxy-1,4-benzoquinol <=> H+ + S-Adenosyl-L-homocysteine + Ubiquinol-8 in the cytosol. 5 demethylubiquinone 8 methyltransferase (EC 2.1.1.64), encoded by Psychrobacter_sp._S38_bc33__testmultiplegenomes.RAST.CDS.1243.
- S-Adenosyl-L-methionine + 2-Octaprenyl-6-methoxy-1,4-benzoquinol <=> H+ + S-Adenosyl-L-homocysteine + 2-Octaprenyl-3-methyl-6-methoxy- 1,4-benzoquinol in the cytosol. 2 OCTAPRENYL METHOXY BENZOQ METH RXNc (EC 2.1.1.201), encoded by Psychrobacter_sp._S38_bc33__testmultiplegenomes.RAST.CDS.230.

Genes: Psychrobacter_sp._S38_bc33__testmultiplegenomes.RAST.CDS.2675, Psychrobacter_sp._S38_bc33__testmultiplegenomes.RAST.CDS.1243, Psychrobacter_sp._S38_bc33__testmultiplegenomes.RAST.CDS.230